# Cardiolipin Biosynthesis CL(10:0/18:0/20:1(13Z)/24:1(9Z)) (PW005682)

Organism: Saccharomyces cerevisiae S288C
Source: YMDB

## Reactions of these enzymes among the pathway's metabolites
1. PA(10:0/18:0) + Hydrogen Ion + Cytidine triphosphate => Pyrophosphate + CDP-DG(10:0/18:0); enzyme: Phosphatidate cytidylyltransferase (CDS1), Phosphatidate cytidylyltransferase, mitochondrial (TAM41)
2. CDP-DG(10:0/18:0) + Glycerol 3-phosphate => PGP(16:0/16:0) + Hydrogen Ion + Cytidine monophosphate; enzyme: CDP-diacylglycerol--glycerol-3-phosphate 3-phosphatidyltransferase (PGS1)
3. PGP(16:0/16:0) + water => phosphate + PG(16:0/16:0); enzyme: Phosphatidylglycerophosphatase GEP4, mitochondrial (GEP4)
4. PG(16:0/16:0) + CDP-DG(20:1(13Z)/24:1(9Z)) => Cytidine monophosphate + Hydrogen Ion + CL(10:0/18:0/20:1(13Z)/24:1(9Z)); enzyme: Cardiolipin synthase (CRD1)
5. CL(10:0/18:0/20:1(13Z)/24:1(9Z)) => 1-MLCL(0:0/16:0/16:0/16:0); enzyme: Cld1p (N1P9W4)
6. 2-MLCL(16:0/16:0/16:0/0:0) => CL(10:0/18:0/20:1(13Z)/24:1(9Z)); enzyme: Taz1p (N1NWI7)

## Proteins
Probable 1-acyl-sn-glycerol-3-phosphate acyltransferase (SLC1, YDL052C, P33333); Glycerol-3-phosphate O-acyltransferase 1 (GPT1, YBL011W, P32784); Glycerol-3-phosphate O-acyltransferase 2 (GPT2, YKR067W, P36148); Lysophospholipid acyltransferase (ALE1, YOR175C, Q08548); CDP-diacylglycerol--glycerol-3-phosphate 3-phosphatidyltransferase (PGS1, YCL004W, P25578); Phosphatidate cytidylyltransferase (CDS1, YBR029C, P38221); Cardiolipin synthase (CRD1, YDL142C, Q07560); Lipase 5 (TGL5, YOR081C, Q12043); Lipase 4 (TGL4, YKR089C, P36165); Phosphatidylglycerophosphatase GEP4, mitochondrial (GEP4, YHR100C, P38812); Taz1p (N1NWI7); Cld1p (N1P9W4); Mitochondrial distribution and morphology protein 35 (MDM35, YKL053C-A, O60200); Mitochondrial distribution and morphology protein 10 (MDM10, YAL010C, P18409); Maintenance of mitochondrial morphology protein 1 (MMM1, YLL006W, P41800); Mitochondrial distribution and morphology protein 34 (MDM34, YGL219C, P53083); Phosphatidate cytidylyltransferase, mitochondrial (TAM41, YGR046W, P53230); Protein UPS1, mitochondrial (UPS1, YLR193C, Q05776); Lysophosphatidic acid:oleoyl-CoA acyltransferase 1 (LOA1, YPR139C, Q06508); Mitochondrial distribution and morphology protein 12 (MDM12, YOL009C, Q92328)

## Metabolites
Coenzyme A; Glycerol 3-phosphate; Pyrophosphate; LPA(16:0/0:0); Cytidine triphosphate; Palmityl-CoA; Dihydroxyacetone phosphate; Cytidine monophosphate; NADPH; NADP; hexadec-2-enoyl-CoA; palmitoyl-CoA; hydron; water; phosphate; PA(16:0/16:1(9Z)); CL(10:0/18:0/20:1(13Z)/24:1(9Z)); 1-MLCL(0:0/16:0/16:0/16:0); 2-MLCL(16:0/16:0/16:0/0:0); CDP-DG(10:0/18:0); CDP-DG(20:1(13Z)/24:1(9Z)); PA(10:0/18:0); PGP(16:0/16:0); PG(16:0/16:0); Glycerone phosphate